Pathway: Tryptophan metabolism - Pseudomonas aeruginosa B136-33
KEGG pathway psg00380
Organism: Pseudomonas aeruginosa B136-33 (Prokaryotes > Bacteria > other Gammaproteobacteria > Pseudomonas)
The steps and any description are KEGG's general ones. This genome's genes are matched to them by orthology.
Class: Metabolism > Amino acid metabolism

## Reactions
  L-Tryptophan => L-Formylkynurenine. L-Tryptophan + Oxygen <=> L-Formylkynurenine (R00678, EC 1.13.11.11). Catalysed by tryptophan 2,3-dioxygenase: G655_12110.
  L-Formylkynurenine => L-Kynurenine. L-Formylkynurenine + H2O <=> Formate + L-Kynurenine (R01959, EC 3.5.1.9). Catalysed by arylformamidase: G655_14695.
  3-Hydroxy-L-kynurenine => 3-Hydroxyanthranilate. 3-Hydroxy-L-kynurenine + H2O <=> 3-Hydroxyanthranilate + L-Alanine (R02668, EC 3.7.1.3). Catalysed by kynureninase: G655_14700.
  3-Hydroxyanthranilate => Cinnavalininate. 2 3-Hydroxyanthranilate + 4 Oxygen <=> Cinnavalininate + 2 Superoxide + 2 Hydrogen peroxide + 2 H+ (R02670, EC 1.11.1.6). Catalysed by catalase: G655_03525, katE (G655_14380), G655_24310.
  Indole-3-acetaldehyde => Indole-3-acetate. Indole-3-acetaldehyde + NAD+ + H2O <=> Indole-3-acetate + NADH + H+ (R02678, EC 1.2.1.3). Catalysed by aldehyde dehydrogenase (NAD+): G655_25835.
  (Indol-3-yl)acetamide => Indole-3-acetate. (Indol-3-yl)acetamide + H2O <=> Indole-3-acetate + Ammonia (R03096, EC 3.5.1.4). Catalysed by amidase: G655_03890, amiE (G655_07930), G655_21840, G655_22330.
  L-Formylkynurenine => Formylanthranilate. L-Formylkynurenine + H2O <=> Formylanthranilate + L-Alanine (R03936, EC 3.7.1.3). Catalysed by kynureninase: G655_14700.
  Formylanthranilate => Anthranilate. Formylanthranilate + H2O <=> Formate + Anthranilate (R00988, EC 3.5.1.9). Catalysed by arylformamidase: G655_14695.
  L-Kynurenine => Anthranilate. L-Kynurenine + H2O <=> Anthranilate + L-Alanine (R00987, EC 3.7.1.3). Catalysed by kynureninase: G655_14700.
  3-Hydroxykynurenamine => 4,8-Dihydroxyquinoline. 3-Hydroxykynurenamine + Oxygen <=> 4,8-Dihydroxyquinoline + Ammonia + Hydrogen peroxide (R04907, EC 1.4.3.4). Catalysed by monoamine oxidase: G655_02145.
  2-Oxoadipate => Glutaryl-CoA. 2-Oxoadipate + CoA + NAD+ <=> Glutaryl-CoA + CO2 + NADH + H+ (R01933, EC 1.2.1.-). Catalysed by dihydrolipoyl dehydrogenase: G655_13795, G655_17275, G655_25475; 2-oxoglutarate dehydrogenase E2 component (dihydrolipoamide succinyltransferase): G655_17280.
  Glutaryl-CoA => Crotonoyl-CoA. Glutaryl-CoA + Electron-transferring flavoprotein <=> Crotonoyl-CoA + Reduced electron-transferring flavoprotein + CO2 (R02488, EC 1.3.8.6). Catalysed by glutaryl-CoA dehydrogenase: G655_02265.
  Crotonoyl-CoA => (S)-3-Hydroxybutanoyl-CoA. (S)-3-Hydroxybutanoyl-CoA <=> Crotonoyl-CoA + H2O (R03026, EC 4.2.1.17). Catalysed by enoyl-CoA hydratase: G655_06840, G655_17065; 3-hydroxyacyl-CoA dehydrogenase / enoyl-CoA hydratase / 3-hydroxybutyryl-CoA epimerase: G655_16485; 3-hydroxyacyl-CoA dehydrogenase / enoyl-CoA hydratase / 3-hydroxybutyryl-CoA epimerase / enoyl-CoA isomerase: fadB (G655_09715).
  (S)-3-Hydroxybutanoyl-CoA => Acetoacetyl-CoA. (S)-3-Hydroxybutanoyl-CoA + NAD+ <=> Acetoacetyl-CoA + NADH + H+ (R01975, EC 1.1.1.35). Catalysed by 3-hydroxyacyl-CoA dehydrogenase / enoyl-CoA hydratase / 3-hydroxybutyryl-CoA epimerase: G655_16485; 3-hydroxyacyl-CoA dehydrogenase / enoyl-CoA hydratase / 3-hydroxybutyryl-CoA epimerase / enoyl-CoA isomerase: fadB.
  Acetoacetyl-CoA => Acetyl-CoA. 2 Acetyl-CoA <=> CoA + Acetoacetyl-CoA (R00238, EC 2.3.1.9). Catalysed by acetyl-CoA C-acetyltransferase: G655_05055, G655_12250, G655_15100, G655_16490, G655_25210.
  5-Hydroxy-N-formylkynurenine => 5-Hydroxykynurenine. 5-Hydroxy-N-formylkynurenine + H2O <=> 5-Hydroxykynurenine + Formate (R04911, EC 3.5.1.9). Catalysed by arylformamidase: G655_14695.
  5-Hydroxykynurenamine => 4,6-Dihydroxyquinoline. 5-Hydroxykynurenamine + H2O + Oxygen <=> 4,6-Dihydroxyquinoline + Ammonia + Hydrogen peroxide + H2O (R04908, EC 1.4.3.4). Catalysed by monoamine oxidase: G655_02145.
  Serotonin => 5-Hydroxyindoleacetaldehyde. Serotonin + H2O + Oxygen <=> 5-Hydroxyindoleacetaldehyde + Ammonia + Hydrogen peroxide (R02908, EC 1.4.3.4). Catalysed by monoamine oxidase: G655_02145.
  5-Hydroxyindoleacetaldehyde => 5-Hydroxyindoleacetate. 5-Hydroxyindoleacetaldehyde + NAD+ + H2O <=> 5-Hydroxyindoleacetate + H+ + NADH (R04903, EC 1.2.1.3). Catalysed by aldehyde dehydrogenase (NAD+): G655_25835.
  Tryptamine => Indole-3-acetaldehyde. Tryptamine + H2O + Oxygen <=> Indole-3-acetaldehyde + Ammonia + Hydrogen peroxide (R02173, EC 1.4.3.4). Catalysed by monoamine oxidase: G655_02145.
